ROS detoxification in Corynebacterium ureicelerivorans
Subsystem of Corynebacterium_ureicelerivorans (opencobra/cobratoolbox), a genome-scale metabolic model of Corynebacterium ureicelerivorans. It holds 3 reactions and 4 genes.

- 2 H+ + 2 superoxide → O2 + Hydrogen peroxide in the cytosol. superoxide dismutase (EC 1.15.1.1), encoded by g.244935.CDS.2232.
- Reduced thioredoxin + Hydrogen peroxide → 2 H2O + Oxidized thioredoxin in the cytosol. hydrogen peroxide reductase (thioredoxin) (EC 1.11.1.15, 1.11.1.16), encoded by g.244935.CDS.2063 or g.244935.CDS.2177.
- 2 Hydrogen peroxide → 2 H2O + O2 in the cytosol. hydrogen-peroxide:hydrogen-peroxide oxidoreductase EC:1.11.1.6, encoded by g.244935.CDS.196 or g.244935.CDS.196.

Genes: g.244935.CDS.2232, g.244935.CDS.2063, g.244935.CDS.2177, g.244935.CDS.196